Aromatic Compounds Degradation, Gallic acid Metabolism in an organism or community that the file does not name
Subsystem of P3_C2 (Mvgnu/glyclact), a genome-scale metabolic model of an organism or community that the file does not name. It holds 4 reactions and 3 genes.
The model file names no subsystems; reactions are grouped by the subsystem or pathway that their identifiers have in BiGG, VMH, KEGG or MetaCyc, so a group may be only a fragment of its pathway.

reaction | equation | compartment | EC | gene rule | PMID
Gallic acid dioxygenase | Gallic acid + O2 => 2 H+ + 4-oxalomesaconate (keto form) | cytosol | - | - | -
4 oxalmesaconate isomerase | 4-oxalomesaconate (keto form) <=> 4-Carboxy-2-hydroxyhexa-2,4-dienedioate | cytosol | 5.3.3.10 | JDLLKACB_00766 | -
4 oxalmesaconate hydratase | H2O + 4-Carboxy-2-hydroxyhexa-2,4-dienedioate => 4-oxalcitromalate | cytosol | 4.2.1.80 | JDLLKACB_00768 | -
4 oxalcitromalate aldolase | 4-oxalcitromalate => Oxaloacetate + Pyruvate | cytosol | 4.1.3.17 | JDLLKACB_00767 | -

Genes: JDLLKACB_00767, JDLLKACB_00768, JDLLKACB_00766